One subsystem of Path2Models BMID000000140494, a genome-scale metabolic model of Marivirga tractuosa (strain ATCC 23168 / DSM 4126 / NBRC 15989 / NCIMB 1408 / VKM B-1430 / H-43): 4 reactions and 3 genes.
The model assigns no subsystems; reactions are grouped by the KEGG pathway of their KEGG reaction, so a group may be only a fragment of its pathway. Arrows are two-way because the pipeline did not curate directions.

- H(+) + L-dopa zwitterion <-> CO(2) + dopamine in the intracellular. 3,4-Dihydroxy-L-phenylalanine carboxy-lyase (EC 4.1.1.25, 4.1.1.28), encoded by Ftrac_1992.
- H(+) + L-tyrosine zwitterion <-> CO(2) + tyramine in the intracellular. L-tyrosine carboxy-lyase (tyramine-forming) (EC 4.1.1.25, 4.1.1.28), encoded by Ftrac_1992.
- 2-oxoglutarate + L-tyrosine zwitterion <-> 3-(4-hydroxyphenyl)pyruvate + L-glutamate in the intracellular. L-tyrosine:2-oxoglutarate aminotransferase (EC 2.6.1.1, 2.6.1.5, 2.6.1.57, 2.6.1.9), encoded by Ftrac_1765 or Ftrac_0077.
- H(+) + H2O + dioxygen + L-tyrosine zwitterion <-> H(+) + NH4(+) + 3-(4-hydroxyphenyl)pyruvate + hydrogen peroxide in the intracellular. L-Tyrosine:oxygen oxidoreductase (deaminating) (EC 1.4.3.2), encoded by Ftrac_0077 or Ftrac_1765.

Genes: Ftrac_1992, Ftrac_1765, Ftrac_0077

Subsystem: Isoquinoline alkaloid biosynthesis